Metabolic pathways - Yersinia pestis Shasta (part 4 of 9)
KEGG pathway ypv01100
Organism: Yersinia pestis Shasta (Prokaryotes > Bacteria > Enterobacteria > Yersinia)
Genes are placed on KEGG's reference pathway by orthology. The organism may not use every step.

[Homoprotocatechuate degradation, homoprotocatechuate => 2-oxohept-3-enedioate (module M00533, complete in this genome)]
Step 2: 2-Hydroxy-5-carboxymethylmuconate semialdehyde <=> 5-Carboxymethyl-2-hydroxymuconate. 2-Hydroxy-5-carboxymethylmuconate semialdehyde + NAD+ + H2O <=> 5-Carboxymethyl-2-hydroxymuconate + NADH + H+ (R04418, EC 1.2.1.60). Catalysed by 5-carboxymethyl-2-hydroxymuconic-semialdehyde dehydrogenase: hpaE (BZ15_1786).
Step 3: 5-Carboxymethyl-2-hydroxymuconate <=> 5-Carboxy-2-oxohept-3-enedioate (R04379, EC 5.3.3.10). Catalysed by 5-carboxymethyl-2-hydroxymuconate isomerase: hpcD (BZ15_1784).
Step 4: 5-Carboxy-2-oxohept-3-enedioate <=> 2-Hydroxyhepta-2,4-dienedioate. 5-Carboxy-2-oxohept-3-enedioate <=> 2-Hydroxyhepta-2,4-dienedioate + CO2 (R04380, EC 4.1.1.68). Catalysed by 5-oxopent-3-ene-1,2,5-tricarboxylate decarboxylase / 2-hydroxyhepta-2,4-diene-1,7-dioate isomerase: hpaG (BZ15_1787), hpaG (BZ15_1788).
Step 5: 2-Hydroxyhepta-2,4-dienedioate <=> 2-Oxohept-3-enedioate. 2-Oxohept-3-enedioate <=> 2-Hydroxyhepta-2,4-dienedioate (R04134, EC 5.3.3.-). Catalysed by 5-oxopent-3-ene-1,2,5-tricarboxylate decarboxylase / 2-hydroxyhepta-2,4-diene-1,7-dioate isomerase: hpaG.

[Galacturonate degradation, bacteria, galacturonate => pyruvate + glyceraldehyde-3P (module M00631, complete in this genome)]
Step 1: D-Galacturonate <=> D-Tagaturonate (R01983, EC 5.3.1.12). Catalysed by glucuronate isomerase: BZ15_2995.
Step 2: D-Tagaturonate <=> D-Altronate. D-Altronate + NAD+ <=> D-Tagaturonate + NADH + H+ (R02555, EC 1.1.1.58). Catalysed by tagaturonate reductase: BZ15_2994.
Step 3: D-Altronate <=> 2-Dehydro-3-deoxy-D-gluconate. D-Altronate <=> 2-Dehydro-3-deoxy-D-gluconate + H2O (R01540, EC 4.2.1.7). Catalysed by altronate hydrolase: BZ15_2993.
Step 4: 2-Dehydro-3-deoxy-D-gluconate <=> 2-Dehydro-3-deoxy-6-phospho-D-gluconate. Reaction R01541 (BZ15_3715), as in step 4 of module M00061.
Step 5: 2-Dehydro-3-deoxy-6-phospho-D-gluconate <=> Pyruvate + D-Glyceraldehyde 3-phosphate. Reaction R05605 (eda), as in step 5 of module M00061.

[Arginine succinyltransferase pathway, arginine => glutamate (module M00879, complete in this genome)]
Step 1: L-Arginine <=> N2-Succinyl-L-arginine. Succinyl-CoA + L-Arginine <=> CoA + N2-Succinyl-L-arginine (R00832, EC 2.3.1.109). Catalysed by arginine N-succinyltransferase: astA (BZ15_1578).
Step 2: N2-Succinyl-L-arginine <=> N2-Succinyl-L-ornithine. N2-Succinyl-L-arginine + 2 H2O <=> N2-Succinyl-L-ornithine + CO2 + 2 Ammonia (R04189, EC 3.5.3.23). Catalysed by succinylarginine dihydrolase: astB (BZ15_1576).
Step 3: N2-Succinyl-L-ornithine <=> N-Succinyl-L-glutamate 5-semialdehyde. N2-Succinyl-L-ornithine + 2-Oxoglutarate <=> N-Succinyl-L-glutamate 5-semialdehyde + L-Glutamate (R04217, EC 2.6.1.81). Catalysed by succinylornithine aminotransferase: astC (BZ15_1579).
Step 4: N-Succinyl-L-glutamate 5-semialdehyde <=> N-Succinyl-L-glutamate. N-Succinyl-L-glutamate 5-semialdehyde + NAD+ + H2O <=> N-Succinyl-L-glutamate + NADH + H+ (R05049, EC 1.2.1.71). Catalysed by succinylglutamic semialdehyde dehydrogenase: astD (BZ15_1577).
Step 5: N-Succinyl-L-glutamate <=> L-Glutamate. N-Succinyl-L-glutamate + H2O <=> L-Glutamate + Succinate (R00411, EC 3.5.1.96). Catalysed by succinylglutamate desuccinylase: astE (BZ15_1575).

[Molybdenum cofactor biosynthesis, GTP => molybdenum cofactor (module M00880, complete in this genome)]
Step 1: GTP <=> (8S)-3',8-Cyclo-7,8-dihydroguanosine 5'-triphosphate. GTP + S-Adenosyl-L-methionine + Reduced acceptor <=> (8S)-3',8-Cyclo-7,8-dihydroguanosine 5'-triphosphate + 5'-Deoxyadenosine + L-Methionine + Acceptor (R09394, EC 4.1.99.22). Catalysed by GTP 3',8-cyclase: moaA (BZ15_2398).
Step 2: (8S)-3',8-Cyclo-7,8-dihydroguanosine 5'-triphosphate <=> Precursor Z. (8S)-3',8-Cyclo-7,8-dihydroguanosine 5'-triphosphate + H2O <=> Precursor Z + Diphosphate (R11372, EC 4.6.1.17). Catalysed by cyclic pyranopterin monophosphate synthase: moaC (BZ15_2397).
Step 3: Precursor Z <=> Molybdopterin. Precursor Z + 2 Thiocarboxy-[sulfur-carrier protein] <=> Molybdopterin + 2 Sulfur-carrier protein (R09395, EC 2.8.1.12). Catalysed by molybdopterin synthase catalytic subunit: moaE (BZ15_2395).
Step 4: Molybdopterin <=> Adenylated molybdopterin. ATP + Molybdopterin <=> Diphosphate + Adenylated molybdopterin (R09726, EC 2.7.7.75). Catalysed by molybdopterin adenylyltransferase: mog (BZ15_3105).
Step 5: Adenylated molybdopterin <=> Molybdoenzyme molybdenum cofactor. Adenylated molybdopterin + Molybdate <=> Molybdoenzyme molybdenum cofactor + AMP + H2O (R09735, EC 2.10.1.1). Catalysed by molybdopterin molybdotransferase: BZ15_2058.

[Deferoxamine biosynthesis, lysine => deferoxamine E/B (module M01053, complete in this genome)]
Step 1: L-Lysine <=> Cadaverine. L-Lysine <=> Cadaverine + CO2 (R00462, EC 4.1.1.18). Catalysed by lysine decarboxylase: BZ15_2023.
Step 2: Cadaverine <=> N-Hydroxycadaverine. Cadaverine + FADH2 + Oxygen <=> N-Hydroxycadaverine + FAD + H2O (R13598, EC 1.14.13.-). Catalysed by putrescine/cadaverine/1,3-diaminopropane N-hydroxylase: BZ15_2022.
Step 3: N-Hydroxycadaverine <=> N1-Hydroxy-N1-succinylcadaverine. N-Hydroxycadaverine + Succinyl-CoA <=> N1-Hydroxy-N1-succinylcadaverine + CoA (R13599, EC 2.3.1.-). Catalysed by hydroxycadaverine acyltransferase: BZ15_2021.
Step 4: N1-Hydroxy-N1-succinylcadaverine <=> Desferrioxamine G1. 3 N1-Hydroxy-N1-succinylcadaverine + ATP <=> Desferrioxamine G1 + Diphosphate + AMP + H2O (R13601, EC 6.3.2.-). Catalysed by desferrioxamine E synthetase: BZ15_2020.
Step 5: Desferrioxamine G1 <=> Desferrioxamine E. Desferrioxamine G1 + ATP <=> Desferrioxamine E + Diphosphate + AMP (R13602, EC 2.3.1.-). Catalysed by desferrioxamine E synthetase: BZ15_2020.
Step 6: From the product of step 2: N-Hydroxycadaverine <=> N-Hydroxy-N-acetylcadaverine. N-Hydroxycadaverine + Acetyl-CoA <=> N-Hydroxy-N-acetylcadaverine + CoA (R13600). Catalysed by hydroxycadaverine acyltransferase: BZ15_2021.
Step 7: N-Hydroxy-N-acetylcadaverine + N1-Hydroxy-N1-succinylcadaverine <=> Deferoxamine. Reaction R13603. No gene is listed for this step.

[Adenine ribonucleotide biosynthesis, IMP => ADP,ATP (module M00049, complete in this genome)]
Step 1: IMP <=> N6-(1,2-Dicarboxyethyl)-AMP. GTP + IMP + L-Aspartate <=> GDP + Orthophosphate + N6-(1,2-Dicarboxyethyl)-AMP (R01135, EC 6.3.4.4). Catalysed by adenylosuccinate synthase: purA (BZ15_3193).
Step 2: N6-(1,2-Dicarboxyethyl)-AMP <=> AMP. N6-(1,2-Dicarboxyethyl)-AMP <=> Fumarate + AMP (R01083, EC 4.3.2.2). Catalysed by adenylosuccinate lyase: purB.
Step 3: AMP <=> ADP. ATP + AMP <=> 2 ADP (R00127, EC 2.7.4.3). Catalysed by adenylate kinase: adk (BZ15_409).
Step 4: ADP <=> ATP. ATP + NDP <=> ADP + Nucleoside triphosphate (R00331, EC 2.7.4.6). Catalysed by nucleoside-diphosphate kinase: ndk.

[CMP-KDO biosynthesis, ribulose-5P => CMP-KDO (module M00063, complete in this genome)]
Step 1: D-Ribulose 5-phosphate <=> D-Arabinose 5-phosphate. D-Arabinose 5-phosphate <=> D-Ribulose 5-phosphate (R01530, EC 5.3.1.13). Catalysed by arabinose-5-phosphate isomerase: BZ15_4158.
Step 2: D-Arabinose 5-phosphate <=> 3-Deoxy-D-manno-octulosonate 8-phosphate. 3-Deoxy-D-manno-octulosonate 8-phosphate + Orthophosphate <=> Phosphoenolpyruvate + D-Arabinose 5-phosphate + H2O (R03254, EC 2.5.1.55). Catalysed by 2-dehydro-3-deoxyphosphooctonate aldolase (KDO 8-P synthase): kdsA (BZ15_1517).
Step 3: 3-Deoxy-D-manno-octulosonate 8-phosphate <=> 3-Deoxy-D-manno-octulosonate. 3-Deoxy-D-manno-octulosonate 8-phosphate + H2O <=> 3-Deoxy-D-manno-octulosonate + Orthophosphate (R03350, EC 3.1.3.45). Catalysed by 3-deoxy-D-manno-octulosonate 8-phosphate phosphatase (KDO 8-P phosphatase): kdsC (BZ15_4157).
Step 4: 3-Deoxy-D-manno-octulosonate <=> CMP-3-deoxy-D-manno-octulosonate. CTP + 3-Deoxy-D-manno-octulosonate <=> Diphosphate + CMP-3-deoxy-D-manno-octulosonate (R03351, EC 2.7.7.38). Catalysed by 3-deoxy-manno-octulosonate cytidylyltransferase (CMP-KDO synthetase): kdsB (BZ15_2152).

[Assimilatory sulfate reduction, sulfate => H2S (module M00176, complete in this genome)]
Step 1: Sulfate <=> Adenylyl sulfate. ATP + Sulfate <=> Diphosphate + Adenylyl sulfate (R00529, EC 2.7.7.4). Catalysed by sulfate adenylyltransferase subunit 1: cysN (BZ15_158); sulfate adenylyltransferase subunit 2: cysD (BZ15_157).
Step 2: Adenylyl sulfate <=> 3'-Phosphoadenylyl sulfate. ATP + Adenylyl sulfate <=> ADP + 3'-Phosphoadenylyl sulfate (R00509, EC 2.7.1.25). Catalysed by adenylylsulfate kinase: cysC (BZ15_159).
Step 3: 3'-Phosphoadenylyl sulfate <=> Sulfite. Thioredoxin + 3'-Phosphoadenylyl sulfate <=> Thioredoxin disulfide + Sulfite + Adenosine 3',5'-bisphosphate (R02021, EC 1.8.4.8). Catalysed by phosphoadenosine phosphosulfate reductase: BZ15_151.
Step 4: Sulfite <=> Hydrogen sulfide. Hydrogen sulfide + 3 NADP+ + 3 H2O <=> Sulfite + 3 NADPH + 3 H+ (R00858, EC 1.8.1.2). Catalysed by sulfite reductase (NADPH) flavoprotein alpha-component: BZ15_149; sulfite reductase (NADPH) hemoprotein beta-component: cysI (BZ15_150).

[Glycine cleavage system (module M00621, complete in this genome)]
Step 1: Glycine + Lipoylprotein <=> [Protein]-S8-aminomethyldihydrolipoyllysine + CO2 (R03425, EC 1.4.4.2). Catalysed by glycine cleavage system P protein (glycine dehydrogenase): gcvP (BZ15_2671).
Step 2: [Protein]-S8-aminomethyldihydrolipoyllysine + Tetrahydrofolate <=> Dihydrolipoylprotein + 5,10-Methylenetetrahydrofolate + Ammonia (R04125, EC 2.1.2.10). Catalysed by glycine cleavage system T protein (aminomethyltransferase): gcvT (BZ15_2669).
Step 3: Dihydrolipoylprotein <=> Lipoylprotein. Dihydrolipoylprotein + NAD+ <=> Lipoylprotein + NADH + H+ (R03815, EC 1.8.1.4). Catalysed by dihydrolipoyl dehydrogenase: lpdA, BZ15_3788.
Step 4: From the substrate of step 2: Glycine + Tetrahydrofolate <=> Ammonia + 5,10-Methylenetetrahydrofolate. Glycine + Tetrahydrofolate + NAD+ <=> 5,10-Methylenetetrahydrofolate + Ammonia + CO2 + NADH + H+ (R01221, EC 1.4.1.27). Catalysed by glycine cleavage system P protein (glycine dehydrogenase): gcvP; dihydrolipoyl dehydrogenase: lpdA, BZ15_3788; glycine cleavage system T protein (aminomethyltransferase): gcvT; glycine cleavage system H protein: gcvH (BZ15_2670).

[Galactose degradation, Leloir pathway, galactose => alpha-D-glucose-1P (module M00632, complete in this genome)]
Step 1: D-Galactose <=> alpha-D-Galactose (R10619, EC 5.1.3.3). Catalysed by aldose 1-epimerase: galM (BZ15_2423).
Step 2: alpha-D-Galactose <=> alpha-D-Galactose 1-phosphate. ATP + alpha-D-Galactose <=> ADP + alpha-D-Galactose 1-phosphate (R01092, EC 2.7.1.6). Catalysed by galactokinase: galK (BZ15_2421).
Step 3: alpha-D-Galactose 1-phosphate + UDP-glucose <=> UDP-alpha-D-galactose + D-Glucose 1-phosphate. UDP-glucose + alpha-D-Galactose 1-phosphate <=> D-Glucose 1-phosphate + UDP-alpha-D-galactose (R00955, EC 2.7.7.12). Catalysed by UDPglucose--hexose-1-phosphate uridylyltransferase: galT (BZ15_2420).
Step 4: UDP-alpha-D-galactose <=> UDP-glucose. UDP-glucose <=> UDP-alpha-D-galactose (R00291, EC 5.1.3.2). Catalysed by UDP-glucose 4-epimerase: galE (BZ15_2419).

[Leucine biosynthesis, 2-oxoisovalerate => 2-oxoisocaproate (module M00432, complete in this genome)]
Step 1: 3-Methyl-2-oxobutanoic acid + Acetyl-CoA <=> alpha-Isopropylmalate. alpha-Isopropylmalate + CoA <=> Acetyl-CoA + 3-Methyl-2-oxobutanoic acid + H2O (R01213, EC 2.3.3.13). Catalysed by 2-isopropylmalate synthase: leuA (BZ15_3037).
Step 2: alpha-Isopropylmalate => (2R,3S)-3-Isopropylmalate. alpha-Isopropylmalate <=> 2-Isopropylmaleate + H2O (R03968, EC 4.2.1.33). Catalysed by 3-isopropylmalate/(R)-2-methylmalate dehydratase large subunit: leuC (BZ15_3039); 3-isopropylmalate/(R)-2-methylmalate dehydratase small subunit: leuD (BZ15_3040). Then: (2R,3S)-3-Isopropylmalate <=> 2-Isopropylmaleate + H2O (R04001, EC 4.2.1.33). Catalysed by 3-isopropylmalate/(R)-2-methylmalate dehydratase large subunit: leuC; 3-isopropylmalate/(R)-2-methylmalate dehydratase small subunit: leuD.
Step 3: (2R,3S)-3-Isopropylmalate <=> 4-Methyl-2-oxopentanoate. (2R,3S)-3-Isopropylmalate + NAD+ <=> (2S)-2-Isopropyl-3-oxosuccinate + NADH + H+ (R04426, EC 1.1.1.85). Catalysed by 3-isopropylmalate dehydrogenase: leuB (BZ15_3038). Then: 4-Methyl-2-oxopentanoate + CO2 <=> (2S)-2-Isopropyl-3-oxosuccinate (R01652). Non-enzymatic.

[Fatty acid biosynthesis, initiation (module M00082, complete in this genome)]
Step 1: Acetyl-CoA <=> Malonyl-CoA. ATP + Acetyl-CoA + HCO3- <=> ADP + Orthophosphate + Malonyl-CoA (R00742, EC 6.4.1.2). Catalysed by acetyl-CoA carboxylase, biotin carboxylase subunit: accC (BZ15_4102); acetyl-CoA carboxylase carboxyl transferase subunit alpha: accA (BZ15_2510); acetyl-CoA carboxylase carboxyl transferase subunit beta: accD (BZ15_757); acetyl-CoA carboxylase biotin carboxyl carrier protein: accB (BZ15_4103).
Step 2: Malonyl-CoA <=> Malonyl-[acyl-carrier protein]. Malonyl-CoA + Acyl-carrier protein <=> CoA + Malonyl-[acyl-carrier protein] (R01626, EC 2.3.1.39). Catalysed by [acyl-carrier-protein] S-malonyltransferase: fabD (BZ15_1939), pksC (BZ15_2089).
Step 3: From the substrate of step 1: Acetyl-CoA <=> Acetyl-[acyl-carrier protein]. Reaction R01624. No gene is listed for this step.
Step 4: Acetyl-[acyl-carrier protein] + Malonyl-[acyl-carrier protein] <=> Acetoacetyl-[acp]. Reaction R04355 (BZ15_2097, fabB, fabF, BZ15_2128), as in step 1 of module M00083.
- Alternative to steps 3-4: Acetyl-CoA + Malonyl-[acyl-carrier protein] <=> Acetoacetyl-[acp]. Acetyl-CoA + Malonyl-[acyl-carrier protein] <=> Acetoacetyl-[acp] + CoA + CO2 (R10707, EC 2.3.1.180). Catalysed by 3-oxoacyl-[acyl-carrier-protein] synthase III: BZ15_1563, BZ15_1564, fabH (BZ15_1938).

[Pyruvate oxidation, pyruvate => acetyl-CoA (module M00307, complete in this genome)]
Step 1: Pyruvate + Thiamin diphosphate => 2-(alpha-Hydroxyethyl)thiamine diphosphate. Pyruvate + Thiamin diphosphate <=> 2-(alpha-Hydroxyethyl)thiamine diphosphate + CO2 (R00014, EC 1.2.4.1, 2.2.1.6). Catalysed by pyruvate dehydrogenase E1 component: aceE (BZ15_103); acetolactate synthase I/II/III large subunit: ilvB; acetolactate synthase I/III small subunit: ilvN; acetolactate synthase II small subunit: ilvM.
Step 2: 2-(alpha-Hydroxyethyl)thiamine diphosphate + Enzyme N6-(lipoyl)lysine <=> [Dihydrolipoyllysine-residue acetyltransferase] S-acetyldihydrolipoyllysine + Thiamin diphosphate (R03270, EC 1.2.4.1). Catalysed by pyruvate dehydrogenase E1 component: aceE.
Step 3: [Dihydrolipoyllysine-residue acetyltransferase] S-acetyldihydrolipoyllysine => Acetyl-CoA + Enzyme N6-(dihydrolipoyl)lysine. Acetyl-CoA + Enzyme N6-(dihydrolipoyl)lysine <=> CoA + [Dihydrolipoyllysine-residue acetyltransferase] S-acetyldihydrolipoyllysine (R02569, EC 2.3.1.12). Catalysed by pyruvate dehydrogenase E2 component (dihydrolipoyllysine-residue acetyltransferase): aceF (BZ15_104).
- Alternative to steps 1-3: Pyruvate <=> Acetyl-CoA. Pyruvate + CoA + NAD+ <=> Acetyl-CoA + CO2 + NADH + H+ (R00209, EC 1.2.1.104). Catalysed by pyruvate dehydrogenase E1 component: aceE; dihydrolipoyl dehydrogenase: lpdA, BZ15_3788; pyruvate dehydrogenase E2 component (dihydrolipoyllysine-residue acetyltransferase): aceF. Alternatively: 2 Reduced ferredoxin + Acetyl-CoA + CO2 + 2 H+ <=> 2 Oxidized ferredoxin + Pyruvate + CoA (R01196, EC 1.2.7.1). Catalysed by pyruvate-ferredoxin/flavodoxin oxidoreductase: nifJ (BZ15_1194). Alternatively: Pyruvate + CoA + Oxidized flavodoxin <=> Acetyl-CoA + CO2 + Reduced flavodoxin (R10866, EC 1.2.8.1). Catalysed by pyruvate-ferredoxin/flavodoxin oxidoreductase: nifJ.
Step 4: Enzyme N6-(dihydrolipoyl)lysine <=> Enzyme N6-(lipoyl)lysine. Reaction R07618 (lpdA, BZ15_3788), as in step 6 of module M00009.

[Glycogen biosynthesis, glucose-1P => glycogen/starch (module M00854, complete in this genome)]
Step 1: D-Glucose 1-phosphate <=> UDP-glucose. UTP + D-Glucose 1-phosphate <=> Diphosphate + UDP-glucose (R00289, EC 2.7.7.9). Catalysed by UTP--glucose-1-phosphate uridylyltransferase: galU (BZ15_2012), galU (BZ15_2013).
Step 2: UDP-glucose <=> Amylose. Reaction R00292. No gene is listed for this step.
Step 3: From the substrate of step 1: D-Glucose 1-phosphate <=> ADP-glucose. ATP + D-Glucose 1-phosphate <=> Diphosphate + ADP-glucose (R00948, EC 2.7.7.27). Catalysed by glucose-1-phosphate adenylyltransferase: glgC (BZ15_3765).
Step 4: ADP-glucose <=> Amylose. ADP-glucose + Amylose <=> ADP + Amylose (R02421, EC 2.4.1.21). Catalysed by starch synthase: glgA (BZ15_3766).
Step 5: Amylose <=> Starch (R02110, EC 2.4.1.18). Catalysed by 1,4-alpha-glucan branching enzyme: glgB (BZ15_3763).

[Lipoic acid biosynthesis, plants and bacteria, octanoyl-ACP => dihydrolipoyl-E2/H (module M00881, complete in this genome)]
Step 1: Octanoyl-[acp] <=> [Lipoyl-carrier protein E2]-N6-octanoyl-L-lysine. Octanoyl-[acp] + Lipoyl-carrier protein E2 <=> [Lipoyl-carrier protein E2]-N6-octanoyl-L-lysine + Acyl-carrier protein (R12427, EC 2.3.1.181). Catalysed by lipoyl(octanoyl) transferase: lipB (BZ15_938).
Step 2: [Lipoyl-carrier protein E2]-N6-octanoyl-L-lysine <=> Enzyme N6-(dihydrolipoyl)lysine. [Lipoyl-carrier protein E2]-N6-octanoyl-L-lysine + [Fe-S] cluster scaffold protein carrying a [4Fe-4S]2+ cluster + 2 S-Adenosyl-L-methionine + 2 Reduced [2Fe-2S] ferredoxin + 8 H+ <=> Enzyme N6-(dihydrolipoyl)lysine + [Fe-S] cluster scaffold protein + 2 Hydrogen sulfide + 4 Fe2+ + 2 L-Methionine + 2 5'-Deoxyadenosine + 2 Oxidized [2Fe-2S] ferredoxin (R12423, EC 2.8.1.8). Catalysed by lipoyl synthase: lipA (BZ15_939).
Step 3: From the substrate of step 1: Octanoyl-[acp] <=> [Glycine cleavage system H]-N6-octanoyl-L-lysine. Octanoyl-[acp] + Glycine cleavage system H <=> [Glycine cleavage system H]-N6-octanoyl-L-lysine + Acyl-carrier protein (R12428, EC 2.3.1.181). Catalysed by lipoyl(octanoyl) transferase: lipB.
Step 4: [Glycine cleavage system H]-N6-octanoyl-L-lysine <=> Dihydrolipoylprotein. [Glycine cleavage system H]-N6-octanoyl-L-lysine + [Fe-S] cluster scaffold protein carrying a [4Fe-4S]2+ cluster + 2 S-Adenosyl-L-methionine + 2 Reduced [2Fe-2S] ferredoxin + 8 H+ <=> Dihydrolipoylprotein + [Fe-S] cluster scaffold protein + 2 Hydrogen sulfide + 4 Fe2+ + 2 L-Methionine + 2 5'-Deoxyadenosine + 2 Oxidized [2Fe-2S] ferredoxin (R12424, EC 2.8.1.8). Catalysed by lipoyl synthase: lipA.

[Aerobactin biosynthesis, lysine => aerobactin (module M00918, complete in this genome)]
Step 1: L-Lysine <=> N6-Hydroxy-L-lysine. L-Lysine + Oxygen + NADPH + H+ <=> N6-Hydroxy-L-lysine + NADP+ + H2O (R00448, EC 1.14.13.59). Catalysed by lysine N6-hydroxylase: iucD (BZ15_2580).
Step 2: N6-Hydroxy-L-lysine <=> N6-Acetyl-N6-hydroxy-L-lysine. Acetyl-CoA + N6-Hydroxy-L-lysine <=> CoA + N6-Acetyl-N6-hydroxy-L-lysine (R03168, EC 2.3.1.102). Catalysed by acetyl CoA:N6-hydroxylysine acetyl transferase: BZ15_2582.
Step 3: N6-Acetyl-N6-hydroxy-L-lysine + Citrate <=> N2-Citryl-N6-acetyl-N6-hydroxy-L-lysine. Citrate + N6-Acetyl-N6-hydroxy-L-lysine + ATP <=> N2-Citryl-N6-acetyl-N6-hydroxy-L-lysine + AMP + Diphosphate (R10090, EC 6.3.2.38). Catalysed by N2-citryl-N6-acetyl-N6-hydroxylysine synthase: BZ15_2583, BZ15_2584.
Step 4: N2-Citryl-N6-acetyl-N6-hydroxy-L-lysine <=> Aerobactin. N2-Citryl-N6-acetyl-N6-hydroxy-L-lysine + N6-Acetyl-N6-hydroxy-L-lysine + ATP <=> Aerobactin + AMP + Diphosphate (R10091, EC 6.3.2.39). Catalysed by aerobactin synthase: BZ15_2581.

[dTDP-D-Fuc4NAc biosynthesis, Glc-1P => dTDP-D-Fuc4NAc (module M01025, complete in this genome)]
Step 1: D-Glucose 1-phosphate <=> dTDP-glucose. dTTP + D-Glucose 1-phosphate <=> Diphosphate + dTDP-glucose (R02328, EC 2.7.7.24). Catalysed by glucose-1-phosphate thymidylyltransferase: rfbA (BZ15_3847).
Step 2: dTDP-glucose <=> dTDP-4-oxo-6-deoxy-D-glucose. dTDP-glucose <=> dTDP-4-oxo-6-deoxy-D-glucose + H2O (R06513, EC 4.2.1.46). Catalysed by dTDP-glucose 4,6-dehydratase: rfbB (BZ15_3846).
Step 3: dTDP-4-oxo-6-deoxy-D-glucose <=> dTDP-4-amino-4,6-dideoxy-D-galactose. dTDP-4-amino-4,6-dideoxy-D-galactose + 2-Oxoglutarate <=> dTDP-4-oxo-6-deoxy-D-glucose + L-Glutamate (R04438, EC 2.6.1.59). Catalysed by dTDP-4-amino-4,6-dideoxygalactose transaminase: wecE (BZ15_3849).
Step 4: dTDP-4-amino-4,6-dideoxy-D-galactose <=> dTDP-4-acetamido-4,6-dideoxy-alpha-D-galactose. Acetyl-CoA + dTDP-4-amino-4,6-dideoxy-D-galactose <=> CoA + dTDP-4-acetamido-4,6-dideoxy-alpha-D-galactose (R10142, EC 2.3.1.210). Catalysed by dTDP-4-amino-4,6-dideoxy-D-galactose acyltransferase: wecD (BZ15_3848).

[Serine biosynthesis, glycerate-3P => serine (module M00020, complete in this genome)]
Step 1: 3-Phospho-D-glycerate <=> 3-Phosphonooxypyruvate. 3-Phospho-D-glycerate + NAD+ <=> 3-Phosphonooxypyruvate + NADH + H+ (R01513, EC 1.1.1.95). Catalysed by D-3-phosphoglycerate dehydrogenase / 2-oxoglutarate reductase: BZ15_2266, serA (BZ15_2662).
Step 2: 3-Phosphonooxypyruvate <=> O-Phospho-L-serine. O-Phospho-L-serine + 2-Oxoglutarate <=> 3-Phosphonooxypyruvate + L-Glutamate (R04173, EC 2.6.1.52). Catalysed by phosphoserine aminotransferase: serC.
Step 3: O-Phospho-L-serine <=> L-Serine. O-Phospho-L-serine + H2O <=> L-Serine + Orthophosphate (R00582, EC 3.1.3.3). Catalysed by phosphoserine phosphatase: serB (BZ15_3130).

[Phenylalanine biosynthesis, chorismate => phenylpyruvate => phenylalanine (module M00024, complete in this genome)]
Step 1: Chorismate <=> Prephenate (R01715, EC 5.4.99.5). Catalysed by chorismate mutase: BZ15_2201; chorismate mutase / prephenate dehydratase: BZ15_248; chorismate mutase / prephenate dehydrogenase: tyrA (BZ15_244).
Step 2: Prephenate <=> Phenylpyruvate. Prephenate <=> Phenylpyruvate + H2O + CO2 (R01373, EC 4.2.1.51, 4.2.1.91). Catalysed by cyclohexadienyl dehydratase: BZ15_180; chorismate mutase / prephenate dehydratase: BZ15_248.
Step 3: Phenylpyruvate <=> L-Phenylalanine. L-Phenylalanine + 2-Oxoglutarate <=> Phenylpyruvate + L-Glutamate (R00694, EC 2.6.1.1, 2.6.1.57, 2.6.1.9). Catalysed by aspartate aminotransferase: aspC (BZ15_2142); histidinol-phosphate aminotransferase: hisC; aromatic-amino-acid transaminase: tyrB (BZ15_3251).

[Tyrosine biosynthesis, chorismate => HPP => tyrosine (module M00025, complete in this genome)]
Step 1: Chorismate <=> Prephenate. Reaction R01715 (BZ15_2201, BZ15_248, tyrA), as in step 1 of module M00024.
Step 2: Prephenate <=> 3-(4-Hydroxyphenyl)pyruvate. Prephenate + NAD+ <=> 3-(4-Hydroxyphenyl)pyruvate + CO2 + NADH + H+ (R01728, EC 1.3.1.12). Catalysed by chorismate mutase / prephenate dehydrogenase: tyrA.
Step 3: 3-(4-Hydroxyphenyl)pyruvate <=> L-Tyrosine. L-Tyrosine + 2-Oxoglutarate <=> 3-(4-Hydroxyphenyl)pyruvate + L-Glutamate (R00734, EC 2.6.1.1, 2.6.1.57, 2.6.1.9). Catalysed by aspartate aminotransferase: aspC; histidinol-phosphate aminotransferase: hisC; aromatic-amino-acid transaminase: tyrB.

[Proline biosynthesis, glutamate => proline (module M00015, complete in this genome)]
Step 1: L-Glutamate <=> L-Glutamyl 5-phosphate. ATP + L-Glutamate <=> ADP + L-Glutamyl 5-phosphate (R00239, EC 2.7.2.11). Catalysed by glutamate 5-kinase: proB (BZ15_311).
Step 2: L-Glutamyl 5-phosphate <=> L-Glutamate 5-semialdehyde. L-Glutamate 5-semialdehyde + Orthophosphate + NADP+ <=> L-Glutamyl 5-phosphate + NADPH + H+ (R03313, EC 1.2.1.41). Catalysed by glutamate-5-semialdehyde dehydrogenase: proA (BZ15_312).
Step 3: L-Glutamate 5-semialdehyde <=> (S)-1-Pyrroline-5-carboxylate. L-Glutamate 5-semialdehyde <=> (S)-1-Pyrroline-5-carboxylate + H2O (R03314). Non-enzymatic.
Step 4: (S)-1-Pyrroline-5-carboxylate <=> L-Proline. L-Proline + NADP+ <=> (S)-1-Pyrroline-5-carboxylate + NADPH + H+ (R01251, EC 1.5.1.2). Catalysed by pyrroline-5-carboxylate reductase: proC (BZ15_2633).

[Betaine biosynthesis, choline => betaine (module M00555, complete in this genome)]
Step 1: Choline <=> Betaine aldehyde. Choline + Acceptor <=> Betaine aldehyde + Reduced acceptor (R01025, EC 1.1.99.1). Catalysed by choline dehydrogenase: betA (BZ15_2392).
Step 2: Betaine aldehyde <=> Betaine. Betaine aldehyde + NAD+ + H2O <=> Betaine + NADH + 2 H+ (R02565, EC 1.2.1.8). Catalysed by betaine-aldehyde dehydrogenase: betB (BZ15_2391). Alternatively: Betaine aldehyde + NADP+ + H2O <=> Betaine + NADPH + 2 H+ (R02566, EC 1.2.1.8). Catalysed by betaine-aldehyde dehydrogenase: betB.

[Dissimilatory nitrate reduction, nitrate => ammonia (module M00530, complete in this genome)]
Step 1: Nitrate <=> Nitrite. Nitrite + Acceptor + H2O <=> Nitrate + Reduced acceptor (R00798, EC 1.7.99.-). Catalysed by nitrate reductase (cytochrome): napA (BZ15_490); nitrate reductase (cytochrome), electron transfer subunit: BZ15_491. Alternatively: 2 Ferrocytochrome + Nitrate <=> 2 Ferricytochrome + Nitrite + H2O (R03071, EC 1.9.6.1). Catalysed by nitrate reductase (cytochrome): napA.
Step 2: Nitrite <=> Ammonia. Ammonia + 3 NAD+ + 2 H2O <=> Nitrite + 3 NADH + 3 H+ (R00787, EC 1.7.1.15). Catalysed by nitrite reductase (NADH) large subunit: nirB (BZ15_3407); nitrite reductase (NADH) small subunit: nirD (BZ15_3408).

[Phosphatidylethanolamine (PE) biosynthesis, PA => PS => PE (module M00093, complete in this genome)]
Step 1: Phosphatidate <=> CDP-diacylglycerol. CTP + Phosphatidate <=> Diphosphate + CDP-diacylglycerol (R01799, EC 2.7.7.41). Catalysed by phosphatidate cytidylyltransferase: cdsA (BZ15_2520), BZ15_713.
Step 2: CDP-diacylglycerol <=> Phosphatidylserine. CDP-diacylglycerol + L-Serine <=> CMP + Phosphatidylserine (R01800, EC 2.7.8.8). Catalysed by CDP-diacylglycerol---serine O-phosphatidyltransferase: pssA (BZ15_262).
Step 3: Phosphatidylserine <=> Phosphatidylethanolamine. Phosphatidylserine <=> Phosphatidylethanolamine + CO2 (R02055, EC 4.1.1.65). Catalysed by phosphatidylserine decarboxylase: psd (BZ15_3209).

[Arginine biosynthesis, ornithine => arginine (module M00844, complete in this genome)]
Step 1: Carbamoyl phosphate + L-Ornithine <=> L-Citrulline. Carbamoyl phosphate + L-Ornithine <=> Orthophosphate + L-Citrulline (R01398, EC 2.1.3.3). Catalysed by ornithine carbamoyltransferase: argF (BZ15_76).
Step 2: L-Citrulline + L-Aspartate <=> N-(L-Arginino)succinate. ATP + L-Citrulline + L-Aspartate <=> AMP + Diphosphate + N-(L-Arginino)succinate (R01954, EC 6.3.4.5). Catalysed by argininosuccinate synthase: argG (BZ15_1982).
Step 3: N-(L-Arginino)succinate <=> L-Arginine + Fumarate. N-(L-Arginino)succinate <=> Fumarate + L-Arginine (R01086, EC 4.3.2.1). Catalysed by argininosuccinate lyase: argH (BZ15_3781).

[GDP-Man biosynthesis, Fru-6P => GDP-Man (module M01000, complete in this genome)]
Step 1: D-Fructose 6-phosphate <=> D-Mannose 6-phosphate. D-Mannose 6-phosphate <=> D-Fructose 6-phosphate (R00772, EC 5.3.1.8). Catalysed by mannose-6-phosphate isomerase: manA (BZ15_1278).
Step 2: D-Mannose 6-phosphate <=> D-Mannose 1-phosphate (R01818, EC 5.4.2.8). Catalysed by phosphomannomutase: BZ15_1051, BZ15_430.
Step 3: D-Mannose 1-phosphate <=> GDP-mannose. GTP + D-Mannose 1-phosphate <=> Diphosphate + GDP-mannose (R00885, EC 2.7.7.13). Catalysed by mannose-1-phosphate guanylyltransferase: BZ15_428.

[Cysteine biosynthesis, serine => cysteine (module M00021, complete in this genome)]
Step 1: L-Serine <=> O-Acetyl-L-serine. L-Serine + Acetyl-CoA <=> O-Acetyl-L-serine + CoA (R00586, EC 2.3.1.30). Catalysed by serine O-acetyltransferase: cysE (BZ15_3499).
Step 2: O-Acetyl-L-serine + Hydrogen sulfide <=> L-Cysteine. O-Acetyl-L-serine + Hydrogen sulfide <=> L-Cysteine + Acetate (R00897, EC 2.5.1.47). Catalysed by cysteine synthase: BZ15_3688, BZ15_381, cysK (BZ15_535).

[Glutathione biosynthesis, glutamate => glutathione (module M00118, complete in this genome)]
Step 1: L-Glutamate <=> gamma-L-Glutamyl-L-cysteine. ATP + L-Glutamate + L-Cysteine <=> ADP + Orthophosphate + gamma-L-Glutamyl-L-cysteine (R00894, EC 6.3.2.2). Catalysed by glutamate---cysteine ligase: gshA (BZ15_226).
Step 2: gamma-L-Glutamyl-L-cysteine <=> Glutathione. ATP + gamma-L-Glutamyl-L-cysteine + Glycine <=> ADP + Orthophosphate + Glutathione (R00497, EC 6.3.2.3). Catalysed by glutathione synthase: gshB (BZ15_2640).

[Phosphate acetyltransferase-acetate kinase pathway, acetyl-CoA => acetate (module M00579, complete in this genome)]
Step 1: Acetyl-CoA <=> Acetyl phosphate. Acetyl-CoA + Orthophosphate <=> CoA + Acetyl phosphate (R00230, EC 2.3.1.8). Catalysed by phosphate acetyltransferase: pta (BZ15_972).
Step 2: Acetyl phosphate <=> Acetate. ATP + Acetate <=> ADP + Acetyl phosphate (R00315, EC 2.7.2.1). Catalysed by acetate kinase: ackA (BZ15_973).

[Glycogen degradation, glycogen => glucose-6P (module M00855, complete in this genome)]
Step 1: Starch <=> D-Glucose 1-phosphate. Starch + Orthophosphate <=> Amylose + D-Glucose 1-phosphate (R02111, EC 2.4.1.1). Catalysed by glycogen phosphorylase: glgP (BZ15_3443), glgP (BZ15_3767); 4-alpha-glucanotransferase: malQ (BZ15_3442); glycogen debranching enzyme: glgX (BZ15_3764).
Step 2: D-Glucose 1-phosphate <=> D-Glucose 6-phosphate (R08639, EC 5.4.2.2). Catalysed by phosphoglucomutase: pgm (BZ15_847).

[Proline degradation, proline => glutamate (module M00970, complete in this genome)]
Step 1: L-Proline <=> (S)-1-Pyrroline-5-carboxylate. L-Proline + Quinone <=> (S)-1-Pyrroline-5-carboxylate + Hydroquinone (R01253, EC 1.5.5.2). Catalysed by RHH-type transcriptional regulator, proline utilization regulon repressor / proline dehydrogenase / delta 1-pyrroline-5-carboxylate dehydrogenase: BZ15_1699.
Step 2: (S)-1-Pyrroline-5-carboxylate <=> L-Glutamate 5-semialdehyde. L-Glutamate 5-semialdehyde <=> (S)-1-Pyrroline-5-carboxylate + H2O (R03314). Non-enzymatic.
Step 3: L-Glutamate 5-semialdehyde <=> L-Glutamate. L-Glutamate 5-semialdehyde + NADP+ + H2O <=> L-Glutamate + NADPH + H+ (R13148, EC 1.2.1.88). Catalysed by RHH-type transcriptional regulator, proline utilization regulon repressor / proline dehydrogenase / delta 1-pyrroline-5-carboxylate dehydrogenase: BZ15_1699.

[UDP-ManNAcA biosynthesis, UDP-GlcNAc => UDP-ManNAcA (module M01014, complete in this genome)]
Step 1: UDP-N-acetyl-alpha-D-glucosamine <=> UDP-N-acetyl-D-mannosamine (R00420, EC 5.1.3.14). Catalysed by UDP-N-acetylglucosamine 2-epimerase (non-hydrolysing): BZ15_3844.
Step 2: UDP-N-acetyl-D-mannosamine <=> UDP-N-acetyl-D-mannosaminouronate. UDP-N-acetyl-D-mannosamine + 2 NAD+ + H2O <=> UDP-N-acetyl-D-mannosaminouronate + 2 NADH + 2 H+ (R03317, EC 1.1.1.336). Catalysed by UDP-N-acetyl-D-mannosaminuronic acid dehydrogenase: BZ15_3845.

[Reductive pentose phosphate cycle (Calvin cycle) (module M00165, partly present)]
Step 1: CO2 + D-Ribulose 1,5-bisphosphate <=> 3-Phospho-D-glycerate. Reaction R00024. No gene is listed for this step.
Step 2: 3-Phospho-D-glycerate <=> 3-Phospho-D-glyceroyl phosphate. Reaction R01512 (BZ15_2655), as in step 7 of module M00001.
Step 3: 3-Phospho-D-glyceroyl phosphate <=> D-Glyceraldehyde 3-phosphate. Reaction R01061 (gap), as in step 6 of module M00001.
Step 4: D-Glyceraldehyde 3-phosphate <=> Glycerone phosphate. Reaction R01015 (tpiA), as in step 5 of module M00001.
Step 5: D-Glyceraldehyde 3-phosphate + Glycerone phosphate <=> D-Fructose 1,6-bisphosphate. Reaction R01068 (fbaA, BZ15_3744), as in step 4 of module M00001.
Step 6: D-Fructose 1,6-bisphosphate <=> D-Fructose 6-phosphate. Reaction R00762 (glpX, BZ15_4214), as in step 8 of module M00003.
Step 7: D-Fructose 6-phosphate + D-Glyceraldehyde 3-phosphate <=> D-Erythrose 4-phosphate + D-Xylulose 5-phosphate. Reaction R01067 (BZ15_209, BZ15_210, tkt), as in step 8 of module M00004.
